Degradation of flavonoids - Pseudomonas aeruginosa DK2
KEGG pathway pdk00946
Organism: Pseudomonas aeruginosa DK2 (Prokaryotes > Bacteria > other Gammaproteobacteria > Pseudomonas)
The steps and any description are KEGG's general ones. This genome's genes are matched to them by orthology.
Class: Metabolism > Biosynthesis of other secondary metabolites

Flavonoids are polyphenolic compounds with the C6-C3-C6 skeleton structure. Natural flavonoids, including their O-glycoside and C-glycoside forms, are synthesized as plant secondary metabolites and thus ubiquitously found in foods of plant origin. Because of the potential health benefits of dietary flavonoids, there has been much interest in characterizing the involvement of gut microbiome and identifying key metabolites and their interactions. For example, equol metabolized from soy products is known to have estrogenic activity.

Reactions
- Daidzin => Daidzein. Daidzin + H2O <=> Daidzein + beta-D-Glucose (R13051, EC 3.2.1.21). Catalysed by beta-glucosidase: PADK2_17065.
- Genistin => Genistein. Genistin + H2O <=> Genistein + beta-D-Glucose (R13052, EC 3.2.1.21). Catalysed by beta-glucosidase: PADK2_17065.
- Isoquercitrin => Quercetin. Isoquercitrin + H2O <=> Quercetin + beta-D-Glucose (R13065, EC 3.2.1.21). Catalysed by beta-glucosidase: PADK2_17065.
- Naringenin 7-O-beta-D-glucoside => Naringenin. Naringenin 7-O-beta-D-glucoside + H2O <=> Naringenin + beta-D-Glucose (R13081, EC 3.2.1.21). Catalysed by beta-glucosidase: PADK2_17065.
